EMBL GEMs Mycobacterium rhodesiae JS60: Nitrogen metabolism
Organism: Mycobacterium rhodesiae JS60
8 reactions and 10 genes.
The model file names no subsystems; reactions are grouped by the subsystem or pathway that their identifiers have in BiGG, VMH, KEGG or MetaCyc, so a group may be only a fragment of its pathway.

reaction | equation | compartment | EC | gene rule | PMID
Allantoinase | Allantoin + H2O -> Allantoate + H+ | cytosol | 3.5.2.5 | WP_005138751.1 or WP_005142379.1 or WP_005143296.1 or WP_005148308.1 or WP_005148376.1 | -
Carbamate kinase | ATP + CO2 + Ammonium <-> ADP + Carbamoyl phosphate + 2 H+ | cytosol | 2.7.2.2 | WP_005145284.1 | -
GLYCL 2 | CO2 + 5,10-Methylenetetrahydrofolate + Nicotinamide adenine dinucleotide - reduced + Ammonium -> Glycine + Nicotinamide adenine dinucleotide + 5,6,7,8-Tetrahydrofolate | cytosol | 2.1.2.10 | WP_005140093.1 | -
Carboxylic acid dissociation | CO2 + H2O <-> Carbonic acid | cytosol | - | WP_005138854.1 | -
Nitric oxide dioxygenase | Nicotinamide adenine dinucleotide - reduced + 2 Nitric oxide + 2 O2 -> H+ + Nicotinamide adenine dinucleotide + 2 Nitrate | cytosol | 1.14.12.17 | WP_005141761.1 | -
Ferredoxin-nitrate reductase | 2 H+ + Nitrate + 2 Reduced ferredoxin -> H2O + Nitrite + 2 Oxidized ferredoxin | cytosol | 1.7.7.2 | WP_005146414.1 | -
Nitric oxide dioxygenase | Nicotinamide adenine dinucleotide phosphate - reduced + 2 Nitric oxide + 2 O2 -> H+ + Nicotinamide adenine dinucleotide phosphate + 2 Nitrate | cytosol | 1.14.12.17 | WP_005141761.1 | -
Ureidoglycolate hydrolase | 2 H+ + H2O + (-)-Ureidoglycolate -> CO2 + Glyoxylate + 2 Ammonium | cytosol | 3.5.3.19 | - | -